Methionine and cysteine metabolism in Mus musculus
Subsystem of Mus musculus (SchroederLabWSU/ecMMU1868-TPS), a genome-scale metabolic model of Mus musculus. It holds 82 reactions and 34 genes.

1. 2-Aminoacrylate sulfotransferase (2AMACSULT)
   2-Aminoacrylic Acid + NADPH + 3'-Phosphoadenylyl Sulfate => L-Cysteic Acid + NADP+ + Adenosine 3,5-Bismonophosphate  (cytoplasm)
   Genes: Sult1a1

2. L-Cysteate:2-oxoglutarate aminotransferase (LCYSTAT), EC 2.6.1.1
   L-Cysteic Acid + 2-Oxoglutarate => 3-Sulfonatopyruvate + L-Glutamate  (cytoplasm)
   Genes: Got1

3. L-Cysteate:2-oxoglutarate aminotransferase (reversible) (LCYSTAT_REV), EC 2.6.1.1
   3-Sulfonatopyruvate + L-Glutamate => L-Cysteic Acid + 2-Oxoglutarate  (cytoplasm)
   Genes: Got1

4. 3-sulfino-alanine transaminase (irreversible) (3SALATAi), EC 2.6.1.1
   3-Sulfino-L-Alanine + 2-Oxoglutarate + H+ => 3-Sulfinopyruvate + L-Glutamate  (cytoplasm)
   Genes: Got1

5. 3-sulfinopyruvate hydrolase (spotaneous reaction) (3SPYRSP), EC 3.13.1
   3-Sulfinopyruvate + H2O => H+ + Pyruvate + Sulfite  (cytoplasm)

6. Methionine Transaminase (METTRANSc)
   L-Methionine + Pyruvate => 4-Methyl-Thio-Oxo-Butyrate + L-Alanine  (cytoplasm)

7. Methionine Decarboxylase (METDECARc)
   4-Methyl-Thio-Oxo-Butyrate + H+ => 3-Methyl-Thio-Propionate + CO2  (cytoplasm)

8. Methionine Transaminase (reversible) (METTRANSc_REV)
   4-Methyl-Thio-Oxo-Butyrate + L-Alanine => L-Methionine + Pyruvate  (cytoplasm)

9. Methionine adenosyltransferase (METAT_EXP_1), EC 2.5.1.6
   ATP + H2O + L-Methionine => S-Adenosyl-L-Methionine + Orthophosphate + Diphosphate  (cytoplasm)
   Genes: Mat1a

10. Histamine N-Methyltransferase (HMR_3915)
   S-Adenosyl-L-Methionine + 5,6,7,8-Tetrahydrofolate => 5-Methyltetrahydrofolate + S-Adenosyl-L-Homocysteine  (cytoplasm)
   Genes: Hnmt

11. Methionine synthase (METS), EC 2.1.1.13
   5-Methyltetrahydrofolate + L-Homocysteine => H+ + L-Methionine + 5,6,7,8-Tetrahydrofolate  (cytoplasm)
   Genes: Mtr

12. Methionine adenosyltransferase (METAT_EXP_2), EC 2.5.1.6
   ATP + H2O + L-Methionine => S-Adenosyl-L-Methionine + Orthophosphate + Diphosphate  (cytoplasm)
   Genes: Mat2b and Mat2a

13. L-Methionine oxidase (METOX_EXP_1), EC 1.4.3.2
   H2O + L-Methionine + Oxygen => 2-Keto-4-Methylthiobutyrate + Hydrogen Peroxide + Ammonium  (cytoplasm)
   Genes: Il4i1b

14. 2-keto-4-methylthiobutyrate transamination (UNK3), EC 2.6.1.5, 2.6.1.57
   2-Keto-4-Methylthiobutyrate + L-Glutamate => 2-Oxoglutarate + L-Methionine  (cytoplasm)

15. Cysteine transaminase (CYSTA), EC 2.6.1.1, 2.6.1.3
   2-Oxoglutarate + L-Cysteine => L-Glutamate + 3-Mercaptopyruvate  (cytoplasm)
   Genes: Got1

16. Cysteine transaminase (reversible) (CYSTA_REV), EC 2.6.1.1, 2.6.1.3
   L-Glutamate + 3-Mercaptopyruvate => 2-Oxoglutarate + L-Cysteine  (cytoplasm)
   Genes: Got1

17. 2-keto-4-methylthiobutyrate transamination (reversible) (UNK3_REV), EC 2.6.1.5, 2.6.1.57
   2-Oxoglutarate + L-Methionine => 2-Keto-4-Methylthiobutyrate + L-Glutamate  (cytoplasm)

18. Glutathione:cystine oxidoreductase (reversible) (CYSGLTH_REV), EC 1.8.4.4
   2 L-Cysteine + Glutathione Disulfide (Oxidized Glutathione) => L-Cystine + 2 Reduced Glutathione  (cytoplasm)

19. Glutathione:cystine oxidoreductase (CYSGLTH), EC 1.8.4.4
   L-Cystine + 2 Reduced Glutathione => 2 L-Cysteine + Glutathione Disulfide (Oxidized Glutathione)  (cytoplasm)

20. L-Cysteine:NAD+ Oxidoreductase; (HMR_3996)
   2 L-Cysteine + NAD+ => L-Cystine + H+ + NADH  (cytoplasm)

21. NADPH:CoA-glutathione oxidoreductase EC:1.8.1.9 (reversible) (r0027_REV_EXP_1), EC 1.8.1.10
   L-Cystine + H+ + NADPH => 2 L-Cysteine + NADP+  (cytoplasm)
   Genes: Txnrd2

22. 3-mercaptolactate:cysteine reductase (MCLACCYSR)
   L-Cysteine + 3-Mercaptolactate + NAD+ => H+ + 3-Mercaptolactate-Cysteine Disulfide + NADH  (cytoplasm)

23. Formation of sulfocysteine (SFCYSc)
   L-Cysteine + H+ + Sulfite => S-Sulfo-L-Cysteine  (cytoplasm)

24. Formation of sulfocysteine (reversible) (SFCYSc_REV)
   S-Sulfo-L-Cysteine => L-Cysteine + H+ + Sulfite  (cytoplasm)

25. NADPH:CoA-glutathione oxidoreductase EC:1.8.1.9 (r0027_EXP_1), EC 1.8.1.10
   2 L-Cysteine + NADP+ => L-Cystine + H+ + NADPH  (cytoplasm)
   Genes: Txnrd2

26. NADPH:CoA-glutathione oxidoreductase EC:1.8.1.9 (reversible) (r0027_REV_EXP_2), EC 1.8.1.10
   L-Cystine + H+ + NADPH => 2 L-Cysteine + NADP+  (cytoplasm)
   Genes: Txnrd1

27. NADPH:CoA-glutathione oxidoreductase EC:1.8.1.9 (r0027_EXP_2), EC 1.8.1.10
   2 L-Cysteine + NADP+ => L-Cystine + H+ + NADPH  (cytoplasm)
   Genes: Txnrd1

28. L-Cysteine L-homocysteine-lyase (deaminating) Cysteine metabolism EC:4.4.1.1 (r0193)
   L-Cysteine + H2O => Hydrosulfide + H+ + Ammonium + Pyruvate  (cytoplasm)
   Genes: Cth

29. L-Cysteine L-homocysteine-lyase (deaminating) Cysteine metabolism EC:4.4.1.1 (reversible) (r0193_REV)
   Hydrosulfide + H+ + Ammonium + Pyruvate => L-Cysteine + H2O  (cytoplasm)
   Genes: Cth

30. L-Serine hydro-lyase (adding homocysteine) Glycine, serine and threonine metabolism EC:4.2.1.22 (r0210)
   Hydrosulfide + H+ + L-Serine => L-Cysteine + H2O  (cytoplasm)
   Genes: Cbs

31. 3-Mercaptopyruvate:Cyanide Sulfurtransferase (HMR_6515_EXP_1)
   3-Mercaptopyruvate + Sulfite => Pyruvate + Thiosulfate  (cytoplasm)
   Genes: Mpst

32. 3-Mercaptopyruvate:Cyanide Sulfurtransferase (HMR_6515_EXP_2)
   3-Mercaptopyruvate + Sulfite => Pyruvate + Thiosulfate  (cytoplasm)
   Genes: Tst

33. Sulfite oxidase (SULFOX), EC 1.8.2.1
   2 Ferricytochrome C [mitochondrion] + H2O [cytoplasm] + Sulfite [cytoplasm] => 2 Ferrocytochrome C [mitochondrion] + 2 H+ [cytoplasm] + Sulfate [cytoplasm]
   Genes: Suox

34. 3-Mercaptopyruvate:cyanide sulfurtransferase Cysteine metabolism EC:2.8.1.2 (r0595_EXP_1)
   H+ + 3-Mercaptopyruvate + Sulfite => Thiosulfate + Pyruvate  (cytoplasm)
   Genes: Mpst

35. 3-Mercaptopyruvate:cyanide sulfurtransferase Cysteine metabolism EC:2.8.1.2 (r0595_EXP_2)
   H+ + 3-Mercaptopyruvate + Sulfite => Thiosulfate + Pyruvate  (cytoplasm)
   Genes: Tst

36. Formation of Homocystine (reversible) (LHCYSTIN_REV)
   Glutathione Disulfide (Oxidized Glutathione) + 2 L-Homocysteine => L-Homocystine + 2 Reduced Glutathione  (cytoplasm)

37. Formation of Homocystine (LHCYSTIN)
   L-Homocystine + 2 Reduced Glutathione => Glutathione Disulfide (Oxidized Glutathione) + 2 L-Homocysteine  (cytoplasm)

38. Adenosylhomocysteinase (reversible) (AHCi_REV_EXP_1), EC 3.3.1.1
   Adenosine + L-Homocysteine => S-Adenosyl-L-Homocysteine + H2O  (cytoplasm)
   Genes: Ahcy

39. Adenosylhomocysteinase (AHCi_EXP_1), EC 3.3.1.1
   S-Adenosyl-L-Homocysteine + H2O => Adenosine + L-Homocysteine  (cytoplasm)
   Genes: Ahcy

40. Adenosylhomocysteinase (reversible) (AHCi_REV_EXP_2), EC 3.3.1.1
   Adenosine + L-Homocysteine => S-Adenosyl-L-Homocysteine + H2O  (cytoplasm)
   Genes: Ahcyl1

41. Adenosylhomocysteinase (AHCi_EXP_2), EC 3.3.1.1
   S-Adenosyl-L-Homocysteine + H2O => Adenosine + L-Homocysteine  (cytoplasm)
   Genes: Ahcyl1

42. Cystathionine beta synthase (CYSTS), EC 4.2.1.22
   L-Homocysteine + L-Serine => L-Cystathionine + H2O  (cytoplasm)
   Genes: Cbs

43. Cystathionine g lyase (CYSTGL), EC 4.4.1.1
   L-Cystathionine + H2O => 2-Oxobutanoate + L-Cysteine + Ammonium  (cytoplasm)
   Genes: Cth

44. Arylesterase (reversible) (RE1933C_REV), EC 3.4.22.40
   H+ + L-Homocysteine => Homocysteine Thiolactone + H2O  (cytoplasm)

45. Arylesterase (RE1933C), EC 3.4.22.40
   Homocysteine Thiolactone + H2O => H+ + L-Homocysteine  (cytoplasm)

46. S-Adenosyl-L-Methionine:Sarcosine N-Methyltransferase (HMR_4701_EXP_1)
   S-Adenosyl-L-Homocysteine + N,N-Dimethylglycine + H+ => S-Adenosyl-L-Methionine + Sarcosine  (cytoplasm)
   Genes: Sardh

47. S-Adenosyl-L-Methionine:Sarcosine N-Methyltransferase (HMR_4701_EXP_2)
   S-Adenosyl-L-Homocysteine + N,N-Dimethylglycine + H+ => S-Adenosyl-L-Methionine + Sarcosine  (cytoplasm)
   Genes: Dmgdh

48. 3-Mercaptolactate:NAD+ oxidoreductase irreversible (MCLORi_EXP_1), EC 1.1.1.27
   H+ + 3-Mercaptopyruvate + NADH => 3-Mercaptolactate + NAD+  (cytoplasm)
   Genes: Ldhal6b

49. 3-Mercaptolactate:NAD+ oxidoreductase irreversible (reversible) (MCLORi_REV_EXP_1), EC 1.1.1.27
   3-Mercaptolactate + NAD+ => H+ + 3-Mercaptopyruvate + NADH  (cytoplasm)
   Genes: Ldhal6b

50. 3-Mercaptolactate:NAD+ oxidoreductase irreversible (MCLORi_EXP_2), EC 1.1.1.27
   H+ + 3-Mercaptopyruvate + NADH => 3-Mercaptolactate + NAD+  (cytoplasm)
   Genes: Ldhb and Ldha

51. 3-Mercaptolactate:NAD+ oxidoreductase irreversible (reversible) (MCLORi_REV_EXP_2), EC 1.1.1.27
   3-Mercaptolactate + NAD+ => H+ + 3-Mercaptopyruvate + NADH  (cytoplasm)
   Genes: Ldhb and Ldha

52. 3-Mercaptolactate:NAD+ oxidoreductase irreversible (MCLORi_EXP_3), EC 1.1.1.27
   H+ + 3-Mercaptopyruvate + NADH => 3-Mercaptolactate + NAD+  (cytoplasm)
   Genes: Uevld

53. 3-Mercaptolactate:NAD+ oxidoreductase irreversible (reversible) (MCLORi_REV_EXP_3), EC 1.1.1.27
   3-Mercaptolactate + NAD+ => H+ + 3-Mercaptopyruvate + NADH  (cytoplasm)
   Genes: Uevld

54. 3-Mercaptolactate:NAD+ oxidoreductase irreversible (MCLORi_EXP_4), EC 1.1.1.27
   H+ + 3-Mercaptopyruvate + NADH => 3-Mercaptolactate + NAD+  (cytoplasm)
   Genes: Ldhc

55. 3-Mercaptolactate:NAD+ oxidoreductase irreversible (reversible) (MCLORi_REV_EXP_4), EC 1.1.1.27
   3-Mercaptolactate + NAD+ => H+ + 3-Mercaptopyruvate + NADH  (cytoplasm)
   Genes: Ldhc

56. 3-Mercaptolactate:NAD+ oxidoreductase irreversible (MCLORi_EXP_5), EC 1.1.1.27
   H+ + 3-Mercaptopyruvate + NADH => 3-Mercaptolactate + NAD+  (cytoplasm)
   Genes: Ldhb

57. 3-Mercaptolactate:NAD+ oxidoreductase irreversible (reversible) (MCLORi_REV_EXP_5), EC 1.1.1.27
   3-Mercaptolactate + NAD+ => H+ + 3-Mercaptopyruvate + NADH  (cytoplasm)
   Genes: Ldhb

58. 3-Mercaptolactate:NAD+ oxidoreductase irreversible (MCLORi_EXP_6), EC 1.1.1.27
   H+ + 3-Mercaptopyruvate + NADH => 3-Mercaptolactate + NAD+  (cytoplasm)
   Genes: Ldha

59. 3-Mercaptolactate:NAD+ oxidoreductase irreversible (reversible) (MCLORi_REV_EXP_6), EC 1.1.1.27
   3-Mercaptolactate + NAD+ => H+ + 3-Mercaptopyruvate + NADH  (cytoplasm)
   Genes: Ldha

60. 3-mercaptopyruvate sulfurtransferase (MCPST), EC 2.8.1.2
   Hydrogen Cyanide + 3-Mercaptopyruvate => H+ + Pyruvate + Thiocyanate  (cytoplasm)
   Genes: Mpst

61. L-Methionine oxidase (METOX_EXP_2), EC 1.4.3.2
   H2O + L-Methionine + Oxygen => 2-Keto-4-Methylthiobutyrate + Hydrogen Peroxide + Ammonium  (cytoplasm)
   Genes: Il4i1

62. N-Acyl-Aliphatic-L-Amino Acid Amidohydrolase (reversible) (RE2640C_REV), EC 3.5.1.14
   Acetate + L-Methionine => N-Acetylmethionine + H2O  (cytoplasm)
   Genes: Acy1

63. N-Acyl-Aliphatic-L-Amino Acid Amidohydrolase (RE2640C), EC 3.5.1.14
   N-Acetylmethionine + H2O => Acetate + L-Methionine  (cytoplasm)
   Genes: Acy1

64. L-sulfolactate dehydrogenase (NAD+) (reversible) (SLDx_REV_EXP_1), EC 1.1.1.310
   3-Sulfonatopyruvate + H+ + NADH => NAD+ + (S)-3-Sulfonatolactate  (cytoplasm)
   Genes: Mdh1

65. L-sulfolactate transport (cytosol to extracellular) (SLDt)
   (S)-3-Sulfonatolactate [cytoplasm] => (S)-3-Sulfonatolactate [extracellular]

66. L-sulfolactate dehydrogenase (NAD+) (SLDx_EXP_1), EC 1.1.1.310
   NAD+ + (S)-3-Sulfonatolactate => 3-Sulfonatopyruvate + H+ + NADH  (cytoplasm)
   Genes: Mdh1

67. L-sulfolactate dehydrogenase (NAD+) (reversible) (SLDx_REV_EXP_2), EC 1.1.1.310
   3-Sulfonatopyruvate + H+ + NADH => NAD+ + (S)-3-Sulfonatolactate  (cytoplasm)
   Genes: Mdh1b

68. L-sulfolactate dehydrogenase (NAD+) (SLDx_EXP_2), EC 1.1.1.310
   NAD+ + (S)-3-Sulfonatolactate => 3-Sulfonatopyruvate + H+ + NADH  (cytoplasm)
   Genes: Mdh1b

69. 3-sulfino-alanine transaminase (irreversible), mitochondrial (3SALATAim), EC 2.6.1.1
   3-Sulfino-L-Alanine + 2-Oxoglutarate + H+ => 3-Sulfinopyruvate + L-Glutamate  (mitochondrion)
   Genes: Got2

70. 3-sulfinopyruvate hydrolase (spotaneous reaction), mitochondrial (3SPYRSPm), EC 3.13.1
   3-Sulfinopyruvate + H2O => H+ + Pyruvate + Sulfite  (mitochondrion)

71. Sulfite:oxygen oxidoreductase Sulfur metabolism EC:1.8.3.1 (r0142)
   H2O + Oxygen + Sulfite => Hydrogen Peroxide + Sulfate  (mitochondrion)
   Genes: Suox

72. Acireductone Synthase (Homo Sapiens) (DKMPPD3_1)
   2,3-Diketo-5-Methylthio-1-Phosphopentane + H2O => 1,2-Dihydroxy-5-(Methylthio)Pent-1-En-3-One + H+ + Orthophosphate  (cytoplasm)

73. Acireductone dioxygenase (ACDO), EC 1.13.11.54
   1,2-Dihydroxy-5-(Methylthio)Pent-1-En-3-One + Oxygen => 2-Keto-4-Methylthiobutyrate + Formate + H+  (cytoplasm)

74. 5- (Methylthio)-2, 3-Dioxopentyl-Phosphate Phosphohydrolase (Isomerizing) (HMR_5387)
   2,3-Diketo-5-Methylthio-1-Phosphopentane + H2O => 1,2-Dihydroxy-5-(Methylthio)Pent-1-En-3-One + Orthophosphate  (cytoplasm)
   Genes: Enoph1

75. 1, 2-Dihydroxy-5- (Methylthio)Pent-1-En-3-One:Oxygen Oxidoreductase (Formate-Forming) (HMR_5389)
   1,2-Dihydroxy-5-(Methylthio)Pent-1-En-3-One + Oxygen => 2-Keto-4-Methylthiobutyrate + Formate + 2 H+  (cytoplasm)
   Genes: Adi1

76. Hypotaurine Oxidase, Extracellular (HYPTROXe)
   2 Hypotaurine + Oxygen => 2 Taurine  (extracellular)

77. L-serine deaminase (SERD_L), EC 4.3.1.15, 4.3.1.17, 4.3.1.19
   L-Serine => Ammonium + Pyruvate  (cytoplasm)
   Genes: Sds

78. Putrescine:oxygen oxidoreductase (deaminating) Urea cycle and metabolism of amino groups EC:1.4.3.6 (r0281), EC 1.4.3.10, 1.4.3.22
   H2O + Oxygen + Putrescine => 4-Aminobutanal + Hydrogen Peroxide + Ammonium  (extracellular)
   Genes: Aoc1

79. Amino-Acid N-Acetyltransferase (RE2030M), EC 2.3.1.1
   Acetyl Coenzyme A + L-Methionine => N-Acetylmethionine + CoA + H+  (mitochondrion)
   Genes: Nags

80. Amino-Acid N-Acetyltransferase (reversible) (RE2030M_REV), EC 2.3.1.1
   N-Acetylmethionine + CoA + H+ => Acetyl Coenzyme A + L-Methionine  (mitochondrion)
   Genes: Nags

81. Amino-Acid N-Acetyltransferase (RE2223M)
   Acetyl Coenzyme A + L-Cysteine => N-Acetyl-L-Cysteine + CoA + H+  (mitochondrion)
   Genes: Nags

82. Amino-Acid N-Acetyltransferase (reversible) (RE2223M_REV)
   N-Acetyl-L-Cysteine + CoA + H+ => Acetyl Coenzyme A + L-Cysteine  (mitochondrion)
   Genes: Nags